A KEGG organism pathway
Organism: Methylomonas sp. DH-1 (Prokaryotes > Bacteria > other Gammaproteobacteria > Methylomonas)
Genes are placed on KEGG's reference pathway by orthology. The organism may not use every step.

Genes:
* secY (AYM39_17770): preprotein translocase subunit SecY [K03076]
* AYM39_17920: preprotein translocase subunit SecE [K03073]
* AYM39_05110: preprotein translocase subunit SecG [K03075]
* secD (AYM39_06895): preprotein translocase subunit SecD [K03072]
* AYM39_18810: preprotein translocase subunit SecF [K03074]
* AYM39_06900: preprotein translocase subunit YajC [K03210]
* AYM39_17420: membrane protein insertase YidC [K03217]
* secA (AYM39_14410): preprotein translocase subunit SecA [K03070; EC 7.4.2.8]
* AYM39_10385: hypothetical protein [K03070; EC 7.4.2.8]
* AYM39_19900: preprotein translocase subunit SecB [K03071]
* AYM39_04740: signal recognition particle [K03106; EC 3.6.5.4]
* ffs (AYM39_18960): signal recognition particle sRNA small type [K01983]
* AYM39_08210: signal recognition particle-docking protein FtsY [K03110]
* AYM39_21110: preprotein translocase subunit TatA [K03116]
* AYM39_07845: preprotein translocase subunit TatA [K03116]
* AYM39_21105: preprotein translocase subunit TatB [K03117]
* AYM39_21100: twin-arginine protein translocation system subunit TatC [K03118]
* AYM39_06945: S26 family signal peptidase [K03100; EC 3.4.21.89]
* AYM39_01765: signal peptidase II [K03101; EC 3.4.23.36]

This pathway is Protein export - Methylomonas sp. DH-1.
KEGG pathway mdh03060
Class: Genetic Information Processing > Folding, sorting and degradation

The protein export is the active transport of proteins from the cytoplasm to the exterior of the cell, or to the periplasmic compartment in Gram-negative bacteria. The sec dependent pathway is the general protein export system that transports newly synthesized proteins into or across the cell membrane. The translocation channel is formed from a conserved trimeric membrane protein complex, called the Sec61/SecY complex. The twin-arginine translocation (Tat) pathway is another protein transport system that transports folded proteins in bacteria, archaea, and chloroplasts. Many Tat systems comprise three functionally different membrane proteins, TatA, TatB, and TatC, but TatA and TatE seem to have overlapping functions, with TatA having by far the more important role.
